Nucleotide metabolism - Staphylococcus aureus subsp. aureus JH1 (MRSA/VSSA)
KEGG pathway sah01232
Organism: Staphylococcus aureus subsp. aureus JH1 (MRSA/VSSA) (Prokaryotes > Bacteria > Bacilli > Staphylococcus)
The steps and any description are KEGG's general ones. This genome's genes are matched to them by orthology.
Class: Pathway map

## Deoxyribonucleotide biosynthesis, ADP/GDP/CDP/UDP => dATP/dGTP/dCTP/dUTP (module M00053, complete in this genome)
1. ADP => dADP. dADP + Thioredoxin disulfide + H2O <=> Thioredoxin + ADP (R02017, EC 1.17.4.1). Catalysed by ribonucleoside-diphosphate reductase alpha chain: SaurJH1_0772; ribonucleoside-diphosphate reductase beta chain: SaurJH1_0773.
2. dADP <=> dATP. ATP + dADP <=> ADP + dATP (R01137, EC 2.7.4.6). Catalysed by nucleoside-diphosphate kinase: SaurJH1_1556.
3. New starting compound: GDP => dGDP. dGDP + Thioredoxin disulfide + H2O <=> GDP + Thioredoxin (R02019, EC 1.17.4.1). Catalysed by ribonucleoside-diphosphate reductase alpha chain: SaurJH1_0772; ribonucleoside-diphosphate reductase beta chain: SaurJH1_0773.
4. dGDP <=> dGTP. ATP + dGDP <=> ADP + dGTP (R01857, EC 2.7.4.6). Catalysed by nucleoside-diphosphate kinase: SaurJH1_1556.
5. New starting compound: CDP => dCDP. dCDP + Thioredoxin disulfide + H2O <=> Thioredoxin + CDP (R02024, EC 1.17.4.1). Catalysed by ribonucleoside-diphosphate reductase alpha chain: SaurJH1_0772; ribonucleoside-diphosphate reductase beta chain: SaurJH1_0773.
6. dCDP <=> dCTP. ATP + dCDP <=> ADP + dCTP (R02326, EC 2.7.4.6). Catalysed by nucleoside-diphosphate kinase: SaurJH1_1556.
7. New starting compound: UDP <=> dUDP. dUDP + Thioredoxin disulfide + H2O <=> Thioredoxin + UDP (R02018, EC 1.17.4.1). Catalysed by ribonucleoside-diphosphate reductase alpha chain: SaurJH1_0772; ribonucleoside-diphosphate reductase beta chain: SaurJH1_0773.
8. dUDP <=> dUTP. ATP + dUDP <=> ADP + dUTP (R02331, EC 2.7.4.6). Catalysed by nucleoside-diphosphate kinase: SaurJH1_1556.

## Pyrimidine deoxyribonucleotide biosynthesis, UDP => dTTP (module M00938, complete in this genome)
1. UDP <=> dUDP. Reaction R02018 (SaurJH1_0772, SaurJH1_0773), as in step 7 of module M00053.
2. dUDP <=> dUTP. Reaction R02331 (SaurJH1_1556), as in step 8 of module M00053.
3. dUTP => dUMP. dUTP + H2O <=> dUMP + Diphosphate (R02100, EC 3.6.1.23). Catalysed by dUTP diphosphatase: SaurJH1_0896.
4. dUMP => dTMP. dUMP + 5,10-Methylenetetrahydrofolate <=> Dihydrofolate + dTMP (R02101, EC 2.1.1.45). Catalysed by thymidylate synthase: SaurJH1_1516.
5. dTMP => dTDP. ATP + dTMP <=> ADP + dTDP (R02094, EC 2.7.4.9). Catalysed by dTMP kinase: SaurJH1_0516.
6. dTDP <=> dTTP. ATP + dTDP <=> ADP + dTTP (R02093, EC 2.7.4.6). Catalysed by nucleoside-diphosphate kinase: SaurJH1_1556.

## Guanine ribonucleotide biosynthesis, IMP => GDP,GTP (module M00050, complete in this genome)
1. IMP => Xanthosine 5'-phosphate. IMP + NAD+ + H2O <=> Xanthosine 5'-phosphate + NADH + H+ (R01130, EC 1.1.1.205). Catalysed by IMP dehydrogenase: SaurJH1_0448.
2. Xanthosine 5'-phosphate => GMP. ATP + Xanthosine 5'-phosphate + Ammonia <=> AMP + Diphosphate + GMP (R01230, EC 6.3.5.2). Catalysed by GMP synthase (glutamine-hydrolysing): SaurJH1_0449. Alternatively: ATP + Xanthosine 5'-phosphate + L-Glutamine + H2O <=> AMP + Diphosphate + GMP + L-Glutamate (R01231, EC 6.3.5.2). Catalysed by GMP synthase (glutamine-hydrolysing): SaurJH1_0449.
3. GMP <=> GDP. ATP + GMP <=> ADP + GDP (R00332, EC 2.7.4.8). Catalysed by guanylate kinase: SaurJH1_1293.
4. GDP <=> GTP. ATP + GDP <=> ADP + GTP (R00330, EC 2.7.4.6). Catalysed by nucleoside-diphosphate kinase: SaurJH1_1556.

## Pyrimidine ribonucleotide biosynthesis, UMP => UDP/UTP,CDP/CTP (module M00052, complete in this genome)
1. UMP <=> UDP. ATP + UMP <=> ADP + UDP (R00158, EC 2.7.4.22). Catalysed by uridylate kinase: SaurJH1_1344.
2. UDP <=> UTP. ATP + UDP <=> ADP + UTP (R00156, EC 2.7.4.6). Catalysed by nucleoside-diphosphate kinase: SaurJH1_1556.
3. UTP => CTP. ATP + UTP + Ammonia <=> ADP + Orthophosphate + CTP (R00571, EC 6.3.4.2). Catalysed by CTP synthase: SaurJH1_2201. Alternatively: ATP + UTP + L-Glutamine + H2O <=> ADP + Orthophosphate + CTP + L-Glutamate (R00573, EC 6.3.4.2). Catalysed by CTP synthase: SaurJH1_2201.
4. CTP <=> CDP. ATP + CDP <=> ADP + CTP (R00570, EC 2.7.4.6). Catalysed by nucleoside-diphosphate kinase: SaurJH1_1556.

## Adenine ribonucleotide biosynthesis, IMP => ADP,ATP (module M00049, complete in this genome)
1. IMP => N6-(1,2-Dicarboxyethyl)-AMP. GTP + IMP + L-Aspartate <=> GDP + Orthophosphate + N6-(1,2-Dicarboxyethyl)-AMP (R01135, EC 6.3.4.4). Catalysed by adenylosuccinate synthase: SaurJH1_0017.
2. N6-(1,2-Dicarboxyethyl)-AMP => AMP. N6-(1,2-Dicarboxyethyl)-AMP <=> Fumarate + AMP (R01083, EC 4.3.2.2). Catalysed by adenylosuccinate lyase: SaurJH1_1997.
3. AMP <=> ADP. ATP + AMP <=> 2 ADP (R00127, EC 2.7.4.3). Catalysed by adenylate kinase: SaurJH1_2297.
4. ADP <=> ATP. ATP + NDP <=> ADP + Nucleoside triphosphate (R00331, EC 2.7.4.6). Catalysed by nucleoside-diphosphate kinase: SaurJH1_1556.

## Further reactions
Adenosine => Inosine. Adenosine + H2O <=> Inosine + Ammonia (R01560, EC 3.5.4.4). Catalysed by purine-nucleoside/S-methyl-5'-thioadenosine phosphorylase / adenosine deaminase: SaurJH1_1271.
Inosine <=> Hypoxanthine. Inosine + Orthophosphate <=> Hypoxanthine + alpha-D-Ribose 1-phosphate (R01863, EC 2.4.2.1). Catalysed by purine-nucleoside phosphorylase: SaurJH1_0127, SaurJH1_2212; purine-nucleoside/S-methyl-5'-thioadenosine phosphorylase / adenosine deaminase: SaurJH1_1271.
Guanosine <=> Guanine. Guanosine + Orthophosphate <=> Guanine + alpha-D-Ribose 1-phosphate (R02147, EC 2.4.2.1). Catalysed by purine-nucleoside phosphorylase: SaurJH1_0127, SaurJH1_2212; purine-nucleoside/S-methyl-5'-thioadenosine phosphorylase / adenosine deaminase: SaurJH1_1271.
Adenine <=> AMP. AMP + Diphosphate <=> Adenine + 5-Phospho-alpha-D-ribose 1-diphosphate (R00190, EC 2.4.2.7). Catalysed by adenine phosphoribosyltransferase: SaurJH1_1725.
Hypoxanthine => IMP. IMP + Diphosphate <=> Hypoxanthine + 5-Phospho-alpha-D-ribose 1-diphosphate (R01132, EC 2.4.2.8). Catalysed by hypoxanthine phosphoribosyltransferase: SaurJH1_0545.
GMP => IMP. IMP + Ammonia + NADP+ <=> GMP + NADPH + H+ (R01134, EC 1.7.1.7). Catalysed by GMP reductase: SaurJH1_1425.
Deoxyguanosine => dGMP. ATP + Deoxyguanosine <=> ADP + dGMP (R01967, EC 2.7.1.113). Catalysed by deoxyguanosine kinase: SaurJH1_0594.
Deoxyguanosine <=> Guanine. Deoxyguanosine + Orthophosphate <=> Guanine + 2-Deoxy-D-ribose 1-phosphate (R01969, EC 2.4.2.1). Catalysed by purine-nucleoside phosphorylase: SaurJH1_0127, SaurJH1_2212.
Guanine => GMP. GMP + Diphosphate <=> Guanine + 5-Phospho-alpha-D-ribose 1-diphosphate (R01229, EC 2.4.2.22, 2.4.2.8). Catalysed by hypoxanthine phosphoribosyltransferase: SaurJH1_0545; xanthine phosphoribosyltransferase: SaurJH1_0446.
dGMP <=> dGDP. ATP + dGMP <=> ADP + dGDP (R02090, EC 2.7.4.8). Catalysed by guanylate kinase: SaurJH1_1293.
Uracil => UMP. UMP + Diphosphate <=> Uracil + 5-Phospho-alpha-D-ribose 1-diphosphate (R00966, EC 2.4.2.9). Catalysed by uracil phosphoribosyltransferase: SaurJH1_2186; pyrimidine operon attenuation protein / uracil phosphoribosyltransferase: SaurJH1_1282.
Uridine => UMP. ATP + Uridine <=> ADP + UMP (R00964, EC 2.7.1.48). Catalysed by uridine kinase: SaurJH1_1702.
Uridine => UMP. GTP + Uridine <=> GDP + UMP (R00968, EC 2.7.1.48). Catalysed by uridine kinase: SaurJH1_1702.
Uridine <=> Uracil. Uridine + Orthophosphate <=> Uracil + alpha-D-Ribose 1-phosphate (R01876, EC 2.4.2.2). Catalysed by pyrimidine-nucleoside phosphorylase: SaurJH1_2210.
Cytidine => CMP. ATP + Cytidine <=> ADP + CMP (R00513, EC 2.7.1.48). Catalysed by uridine kinase: SaurJH1_1702.
CMP <=> CDP. ATP + CMP <=> ADP + CDP (R00512, EC 2.7.4.25). Catalysed by CMP/dCMP kinase: SaurJH1_1565.
Cytidine => CMP. GTP + Cytidine <=> GDP + CMP (R00517, EC 2.7.1.48). Catalysed by uridine kinase: SaurJH1_1702.
Cytidine => Uridine. Cytidine + H2O <=> Uridine + Ammonia (R01878, EC 3.5.4.5). Catalysed by cytidine deaminase: SaurJH1_1660.
Cytidine <=> Cytosine. Cytidine + Orthophosphate <=> Cytosine + alpha-D-Ribose 1-phosphate (R02296, EC 2.4.2.2). Catalysed by pyrimidine-nucleoside phosphorylase: SaurJH1_2210.
dCMP => dUMP. dCMP + H2O <=> dUMP + Ammonia (R01663, EC 3.5.4.12). Catalysed by dCMP deaminase: SaurJH1_1681.
dUMP => dUDP. ATP + dUMP <=> ADP + dUDP (R02098, EC 2.7.4.9). Catalysed by dTMP kinase: SaurJH1_0516.
Deoxyuridine => dUMP. ATP + Deoxyuridine <=> ADP + dUMP (R02099, EC 2.7.1.21). Catalysed by thymidine kinase: SaurJH1_2193.
Deoxycytidine => dCMP. ATP + Deoxycytidine <=> ADP + dCMP (R01666, EC 2.7.1.74). Catalysed by deoxyadenosine/deoxycytidine kinase: SaurJH1_0593.
dCMP <=> dCDP. ATP + dCMP <=> ADP + dCDP (R01665, EC 2.7.4.25). Catalysed by CMP/dCMP kinase: SaurJH1_1565.
Deoxycytidine => Deoxyuridine. Deoxycytidine + H2O <=> Deoxyuridine + Ammonia (R02485, EC 3.5.4.5). Catalysed by cytidine deaminase: SaurJH1_1660.
Thymidine => dTMP. ATP + Thymidine <=> ADP + dTMP (R01567, EC 2.7.1.21). Catalysed by thymidine kinase: SaurJH1_2193.
Thymidine <=> Thymine. Thymidine + Orthophosphate <=> Thymine + 2-Deoxy-D-ribose 1-phosphate (R01570, EC 2.4.2.2). Catalysed by pyrimidine-nucleoside phosphorylase: SaurJH1_2210.
Adenosine <=> Adenine. Adenosine + Orthophosphate <=> Adenine + alpha-D-Ribose 1-phosphate (R01561, EC 2.4.2.1). Catalysed by purine-nucleoside phosphorylase: SaurJH1_0127, SaurJH1_2212; purine-nucleoside/S-methyl-5'-thioadenosine phosphorylase / adenosine deaminase: SaurJH1_1271.
Xanthine => Xanthosine 5'-phosphate. Xanthosine 5'-phosphate + Diphosphate <=> Xanthine + 5-Phospho-alpha-D-ribose 1-diphosphate (R02142, EC 2.4.2.22, 2.4.2.8). Catalysed by hypoxanthine phosphoribosyltransferase: SaurJH1_0545; xanthine phosphoribosyltransferase: SaurJH1_0446.
Xanthosine <=> Xanthine. Xanthosine + Orthophosphate <=> Xanthine + alpha-D-Ribose 1-phosphate (R02297, EC 2.4.2.1). Catalysed by purine-nucleoside phosphorylase: SaurJH1_0127, SaurJH1_2212.
ATP => dATP. ATP + Formate <=> dATP + CO2 + H2O (R11634, EC 1.1.98.6). Catalysed by ribonucleoside-triphosphate reductase (formate): SaurJH1_2694.
GTP => dGTP. GTP + Formate <=> dGTP + CO2 + H2O (R11633, EC 1.1.98.6). Catalysed by ribonucleoside-triphosphate reductase (formate): SaurJH1_2694.
UTP => dUTP. UTP + Formate <=> dUTP + CO2 + H2O (R11635, EC 1.1.98.6). Catalysed by ribonucleoside-triphosphate reductase (formate): SaurJH1_2694.
CTP => dCTP. CTP + Formate <=> dCTP + CO2 + H2O (R11636, EC 1.1.98.6). Catalysed by ribonucleoside-triphosphate reductase (formate): SaurJH1_2694.
XTP => Xanthosine 5'-phosphate. XTP + H2O <=> Xanthosine 5'-phosphate + Diphosphate (R02720, EC 3.6.1.66). Catalysed by XTP/dITP diphosphohydrolase: SaurJH1_1232.
dIDP <=> dITP. ATP + dIDP <=> ADP + dITP (R03530, EC 2.7.4.6). Catalysed by nucleoside-diphosphate kinase: SaurJH1_1556.
dITP => 2'-Deoxyinosine 5'-phosphate. dITP + H2O <=> 2'-Deoxyinosine 5'-phosphate + Diphosphate (R03531, EC 3.6.1.66). Catalysed by XTP/dITP diphosphohydrolase: SaurJH1_1232.
Deoxyinosine <=> Hypoxanthine. Deoxyinosine + Orthophosphate <=> Hypoxanthine + 2-Deoxy-D-ribose 1-phosphate (R02748, EC 2.4.2.1). Catalysed by purine-nucleoside phosphorylase: SaurJH1_0127, SaurJH1_2212.
IDP <=> ITP. ATP + IDP <=> ADP + ITP (R00722, EC 2.7.4.6). Catalysed by nucleoside-diphosphate kinase: SaurJH1_1556.
dAMP <=> dADP. ATP + dAMP <=> ADP + dADP (R01547, EC 2.7.4.3). Catalysed by adenylate kinase: SaurJH1_2297.
Deoxyadenosine => dAMP. ATP + Deoxyadenosine <=> ADP + dAMP (R02089, EC 2.7.1.76). Catalysed by deoxyadenosine/deoxycytidine kinase: SaurJH1_0593.
Deoxyadenosine <=> Adenine. Deoxyadenosine + Orthophosphate <=> Adenine + 2-Deoxy-D-ribose 1-phosphate (R02557, EC 2.4.2.1). Catalysed by purine-nucleoside phosphorylase: SaurJH1_0127, SaurJH1_2212.

## Modules complete in this genome
Adenine ribonucleotide biosynthesis, IMP => ADP,ATP (M00049)
Guanine ribonucleotide biosynthesis, IMP => GDP,GTP (M00050)
Pyrimidine ribonucleotide biosynthesis, UMP => UDP/UTP,CDP/CTP (M00052)
Deoxyribonucleotide biosynthesis, ADP/GDP/CDP/UDP => dATP/dGTP/dCTP/dUTP (M00053)
Pyrimidine deoxyribonucleotide biosynthesis, UDP => dTTP (M00938)
